Path2Models BMID000000140435: Biosynthesis of unsaturated fatty acids
Organism: Pseudomonas putida (strain F1 / ATCC 700007)
14 reactions and 18 genes.
The model assigns no subsystems; reactions are grouped by the KEGG pathway of their KEGG reaction, so a group may be only a fragment of its pathway. Arrows are two-way because the pipeline did not curate directions.

- H2O + (2E)-Octadecenoyl-[acp] ⇌ 3-Hydroxyoctadecanoyl-[acp] in the intracellular. R07764 (EC 4.2.1.134), encoded by Pput_4175.
- H(+) + 3-Oxostearoyl-[acp] + NADPH ⇌ 3-Hydroxyoctadecanoyl-[acp] + NADP(+) in the intracellular. R07763 (EC 1.1.1.100), encoded by Pput_0620 or Pput_2199 or Pput_3177 or Pput_3800 or Pput_3860.
- H(+) + 3-oxooctadecanoyl-CoA(4-) + NADPH ⇌ 3-hydroxyoctadecanoyl-CoA(4-) + NADP(+) in the intracellular. R07759 (EC 1.1.1.-, 1.1.1.211, 1.1.1.330), encoded by Pput_0620 or Pput_2199 or Pput_3177 or Pput_3800 or Pput_3860.
- H2O + trans-2-octadecenoyl-CoA(4-) ⇌ 3-hydroxyoctadecanoyl-CoA(4-) in the intracellular. R07760 (EC 4.2.1.-, 4.2.1.134, 4.2.1.17, 4.2.1.74), no gene assigned.
- CO(2) + 3-Oxostearoyl-[acp] + holo-[acyl-carrier protein] ⇌ carboxyacetyl-[acyl-carrier protein] + palmitoyl-[acyl-carrier protein] in the intracellular. R07762 (EC 2.3.1.179, 2.3.1.199, 2.3.1.41), encoded by Pput_2422 or Pput_3798 or Pput_1693.
- H2O + (2E,6Z,9Z,12Z,15Z,18Z)-Tetracosahexa-2,6,9,12,15,18-enoyl-CoA ⇌ (6Z,9Z,12Z,15Z,18Z)-3-Hydroxytetracosapenta-6,9,12,15,18-enoyl-CoA in the intracellular. R07951 (EC 4.2.1.-), encoded by Pput_3606.
- H2O + palmitoyl-CoA ⇌ H(+) + palmitate + CoA in the intracellular. Palmitoyl-CoA hydrolase (EC 3.1.2.2, 3.1.2.22), encoded by Pput_5239 or Pput_4636 or Pput_3451 or Pput_1339 or Pput_1340 or MetaCyc_GI26_4727_MONOMER.
- H2O + stearoyl-CoA(4-) ⇌ H(+) + CoA + stearate in the intracellular. Stearoyl-CoA hydrolase (EC 3.1.2.2, 3.1.2.20), encoded by Pput_4636 or Pput_3451.
- H2O + (2E,6Z,9Z,12Z,15Z,18Z,21Z)-Tetracosahepta-2,6,9,12,15,18,21-enoyl- CoA ⇌ (6Z,9Z,12Z,15Z,18Z,21Z)-3-Hydroxytetracosahexa-6,9,12,15,18,21- enoyl-CoA in the intracellular. R07935 (EC 4.2.1.-, 4.2.1.74), encoded by Pput_3606.
- 2 H(+) + 2 ferrocytochrome b5 + stearoyl-CoA(4-) + dioxygen ⇌ 2 ferricytochrome b5 + 2 H2O + oleoyl-CoA(4-) in the intracellular. steroyl-CoA,hydrogen-donor:oxygen oxidoreductase (EC 1.14.19.1), encoded by MetaCyc_GI26_237_MONOMER or MetaCyc_GI26_2951_MONOMER.
- H2O + oleoyl-CoA(4-) ⇌ H(+) + CoA + oleate in the intracellular. Oleoyl-CoA hydrolase (EC 3.1.2.-, 3.1.2.2, 3.1.2.20), encoded by Pput_4636 or Pput_3451.
- H(+) + CoA + arachidate ⇌ icosanoyl-CoA(4-) + H2O in the intracellular. Icosanoyl-CoA hydrolase (EC 3.1.2.2), encoded by MetaCyc_GI26_4727_MONOMER.
- H(+) + CoA + all-cis-5,8,11,14,17-icosapentaenoate ⇌ eicosapentaenoyl-CoA + H2O in the intracellular. R08179 (EC 3.1.2.2), encoded by MetaCyc_GI26_4727_MONOMER.
- H(+) + CoA + all-cis-icosa-8,11,14-trienoate ⇌ dihomo γ-linolenoyl-CoA + H2O in the intracellular. R08182 (EC 3.1.2.2), encoded by MetaCyc_GI26_4727_MONOMER.

Genes: Pput_4175, Pput_2422, Pput_3798, Pput_1693, Pput_0620, Pput_2199, Pput_3177, Pput_3800, Pput_3860, Pput_3606, Pput_5239, Pput_4636, Pput_3451, Pput_1339, Pput_1340, MetaCyc_GI26_4727_MONOMER, MetaCyc_GI26_237_MONOMER, MetaCyc_GI26_2951_MONOMER